One subsystem of Path2Models BMID000000141370, a genome-scale metabolic model of Roseiflexus castenholzii (strain DSM 13941 / HLO8): 11 reactions and 14 genes.
The model assigns no subsystems; reactions are grouped by the KEGG pathway of their KEGG reaction, so a group may be only a fragment of its pathway. Arrows are two-way because the pipeline did not curate directions.

1. 4-aminobutanal:NAD+ 1-oxidoreductase, EC 1.2.1.-, 1.2.1.19, 1.2.1.3
   H2O + 4-ammoniobutanal + NAD(+) <-> 2 H(+) + NADH(2-) + 4-aminobutanoate  (intracellular)
   Genes: Rcas_0272 or Rcas_1222
   KEGG R02549

2. 3-aminopropanal:NAD+ oxidoreductase, EC 1.2.1.-, 1.2.1.19, 1.2.1.3, 1.2.1.5, 1.2.1.8
   H2O + 3-ammoniopropanal + NAD(+) <-> 2 H(+) + NADH(2-) + beta-alanine zwitterion  (intracellular)
   Genes: Rcas_0272 or Rcas_1222
   KEGG R00904

3. beta-alanine:2-oxoglutarate aminotransferase, EC 2.6.1.19, 2.6.1.55
   3-oxopropanoate + L-glutamate <-> beta-alanine zwitterion + 2-oxoglutarate  (intracellular)
   Genes: Rcas_0117 or Rcas_2019 or Rcas_3219
   KEGG R00908

4. (R)-Pantoate:beta-alanine ligase (AMP-forming), EC 6.3.2.1
   H(+) + diphosphate(3-) + AMP + (R)-pantothenate <-> beta-alanine zwitterion + ATP + (R)-pantoate  (intracellular)
   Genes: Rcas_0333 or MetaCyc_GH89_339_MONOMER
   KEGG R02473

5. L-Alanine:3-oxopropanoate aminotransferase, EC 2.6.1.18
   3-oxopropanoate + L-alanine zwitterion <-> beta-alanine zwitterion + pyruvate  (intracellular)
   Genes: Rcas_0117 or Rcas_2019 or Rcas_3219
   KEGG R00907

6. N-Carbamoyl-beta-alanine amidohydrolase, EC 3.5.1.6
   2 H(+) + H2O + N-carbamoyl-beta-alaninate <-> CO(2) + beta-alanine zwitterion + NH4(+)  (intracellular)
   KEGG R00905

7. S-adenosylmethioninamine:spermidine 3-aminopropyltransferase, EC 2.5.1.16, 2.5.1.22
   H(+) + 5'-S-methyl-5'-thioadenosine + spermine(4+) <-> spermidine(3+) + S-adenosylmethioninaminium  (intracellular)
   Genes: Rcas_0169 or Rcas_0517 or MetaCyc_GH89_524_MONOMER or MetaCyc_GH89_3615_MONOMER
   KEGG R02869

8. Propanoyl-CoA:(acceptor) 2,3-oxidoreductase, EC 1.3.8.7, 1.3.99.3
   H(+) + propionyl-CoA(4-) + FAD <-> H(+) + FADH2 + acryloyl-CoA(4-)  (intracellular)
   Genes: Rcas_1888
   KEGG R00924

9. 3-Hydroxypropionyl-CoA hydro-lyase, EC 4.2.1.116, 4.2.1.17
   H2O + acryloyl-CoA(4-) <-> 3-hydroxypropanoyl-CoA(4-)  (intracellular)
   Genes: Rcas_2930
   KEGG R03045

10. 5,6-Dihydrouracil:NADP+ oxidoreductase, EC 1.3.1.1, 1.3.1.2
   H(+) + uracil + NADPH <-> NADP(+) + 5,6-dihydrouracil  (intracellular)
   KEGG R00978

11. 5,6-Dihydrouracil amidohydrolase, EC 3.5.2.2
   H2O + 5,6-dihydrouracil <-> H(+) + N-carbamoyl-beta-alaninate  (intracellular)
   Genes: MetaCyc_GH89_3562_MONOMER
   KEGG R02269

Genes: Rcas_0272, Rcas_1222, Rcas_0169, Rcas_0517, MetaCyc_GH89_524_MONOMER, MetaCyc_GH89_3615_MONOMER, Rcas_1888, Rcas_0117, Rcas_2019, Rcas_3219, Rcas_0333, MetaCyc_GH89_339_MONOMER, Rcas_2930, MetaCyc_GH89_3562_MONOMER

Subsystem: beta-Alanine metabolism